A KEGG organism pathway
Organism: Carnobacterium sp. PL17GRE32 (Prokaryotes > Bacteria > Bacilli > Carnobacterium)
Genes are placed on KEGG's reference pathway by orthology. The organism may not use every step.

## Reactions
UDP-glucose => UDP-glucuronate. UDP-glucose + H2O + 2 NAD+ <=> UDP-glucuronate + 2 NADH + 2 H+ (R00286, EC 1.1.1.22). Catalysed by UDPglucose 6-dehydrogenase: FPV25_05205.
Ascorbate => L-Ascorbate 6-phosphate. Protein N(pi)-phospho-L-histidine + Ascorbate <=> Protein histidine + L-Ascorbate 6-phosphate (R07671, EC 2.7.1.194). Catalysed by ascorbate PTS system EIIB component: FPV25_02560; ascorbate PTS system EIIC component: FPV25_02565.
D-Glucuronolactone <=> D-Glucarate. D-Glucuronolactone + NAD+ + 2 H2O <=> D-Glucarate + NADH + H+ (R02957, EC 1.2.1.3). Catalysed by aldehyde dehydrogenase (NAD+): FPV25_07320.
2,5-Dioxopentanoate <=> 2-Oxoglutarate. 2,5-Dioxopentanoate + NADP+ + H2O <=> 2-Oxoglutarate + NADPH + H+ (R00264, EC 1.2.1.3). Catalysed by aldehyde dehydrogenase (NAD+): FPV25_07320.
5-Dehydro-4-deoxy-D-glucarate <=> 2-Hydroxy-3-oxopropanoate + Pyruvate. 5-Dehydro-4-deoxy-D-glucarate <=> Pyruvate + 2-Hydroxy-3-oxopropanoate (R02754, EC 4.1.2.20). Catalysed by 2-dehydro-3-deoxyglucarate aldolase: FPV25_04370.
2-Hydroxy-3-oxopropanoate + Pyruvate <=> 2-Dehydro-3-deoxy-D-glucarate (R03277, EC 4.1.2.20). Catalysed by 2-dehydro-3-deoxyglucarate aldolase: FPV25_04370.

The pathway described above: Ascorbate and aldarate metabolism - Carnobacterium sp. PL17GRE32
KEGG pathway carn00053
Class: Metabolism > Carbohydrate metabolism
